AGORA2 Bacillus subtilis subsp subtilis str NCIB 3610: Purine catabolism
Organism: Bacillus subtilis subsp subtilis str NCIB 3610
11 reactions and 14 genes.

- 5-amino-1-(5-phospho-D-ribosyl)imidazole-4-carboxylate + proton => 5-amino-1-(5-phospho-D-ribosyl)imidazole + Carbon dioxide in the cytosol. 5aizc decarboxylase (EC 4.1.1.21), encoded by (BS3610_RS04435 and BS3610_RS04440) or BS3610_RS04440 or BS3610_RS04435.
- Allantoin + Water => allantoate + proton in the cytosol. allantoinase (EC 3.5.2.5), encoded by BS3610_RS18370.
- Water + IMP => Inosine + hydrogenphosphate in the cytosol. 5-Nucleotidase (IMP) (EC 3.1.3.5, 3.1.3.99), encoded by BS3610_RS05945 or BS3610_RS05150.
- Inosine + hydrogenphosphate <=> Hypoxanthine + alpha-D-Ribose 1-phosphate in the cytosol. Purine-Nucleoside Phosphorylase (Inosine) (EC 2.4.2.1, 2.4.2.15), encoded by BS3610_RS13600 or BS3610_RS11580 or BS3610_RS01810.
- Deoxyinosine + hydrogenphosphate <=> 2-Deoxy-D-ribose 1-phosphate + Hypoxanthine in the cytosol. Purine-Nucleoside Phosphorylase (Deoxyinosine) (EC 2.4.2.1, 2.4.2.4), encoded by BS3610_RS13600 or BS3610_RS01810 or BS3610_RS11580.
- 2-deoxyadenosine + hydrogenphosphate <=> 2-Deoxy-D-ribose 1-phosphate + Adenine in the cytosol. Purine-Nucleoside Phosphorylase (Deoxyadenosine) (EC 2.4.2.1), encoded by BS3610_RS13600 or BS3610_RS11580 or BS3610_RS01810.
- Deoxyguanosine + hydrogenphosphate <=> 2-Deoxy-D-ribose 1-phosphate + Guanine in the cytosol. Purine-Nucleoside Phosphorylase (Deoxyguanosine) (EC 2.4.2.1, 2.4.2.4), encoded by BS3610_RS11580 or BS3610_RS01810 or BS3610_RS13600.
- Guanine + Water + proton => Ammonium + Xanthine in the cytosol. Guanine Deaminase (EC 3.5.4.3), encoded by BS3610_RS08100.
- 5-Phospho-alpha-D-ribose 1-diphosphate + Xanthine => Diphosphate + Xanthosine 5-phosphate in the cytosol. xanthine phosphoribosyltransferase (EC 2.4.2.22, 2.4.2.8), encoded by BS3610_RS01120 or BS3610_RS12865.
- Water + Nicotinamide adenine dinucleotide + Xanthine => proton + Nicotinamide adenine dinucleotide - reduced + Urate in the cytosol. Xanthine:NAD+ Oxidoreductase (EC 1.17.1.4), encoded by BS3610_RS18410 and BS3610_RS18415 and BS3610_RS18405.
- Guanosine + hydrogenphosphate <=> Guanine + alpha-D-Ribose 1-phosphate in the cytosol. Purine-Nucleoside Phosphorylase (Guanosine) (EC 2.4.2.1, 2.4.2.15), encoded by BS3610_RS13600 or BS3610_RS01810 or BS3610_RS11580.

Genes: BS3610_RS04435, BS3610_RS04440, BS3610_RS18370, BS3610_RS08100, BS3610_RS05945, BS3610_RS05150, BS3610_RS13600, BS3610_RS11580, BS3610_RS01810, BS3610_RS01120, BS3610_RS12865, BS3610_RS18410, BS3610_RS18415, BS3610_RS18405